Latilactobacillus_curvatus_ELA214117_testmultiplegenomes (TheMEMOLab/SalmonMicrobialGenomeAtlas_SMGA): Fatty acid biosynthesis
Organism: Latilactobacillus curvatus
6 reactions and 2 genes.
The model file names no subsystems; reactions are grouped by the subsystem or pathway that their identifiers have in BiGG, VMH, KEGG or MetaCyc, so a group may be only a fragment of its pathway.

1. Oleoyl acyl carrier protein hydrolase, EC 2.3.1.85, 3.1.2.14
   H2O + Palmitoyl-ACP (n-C16:0ACP) => ACP + Hexadecanoate (n-C16:0)  (cytosol)
   Genes: Latilactobacillus_curvatus_ELA214117__testmultiplegenomes.RAST.CDS.816

2. acetyl CoA acyl carrier protein S acetyltransferase, EC 2.3.1.179, 2.3.1.180, 2.3.1.38
   Acetyl-CoA + ACP <=> Coenzyme A + Acetyl-ACP  (cytosol)
   Genes: Latilactobacillus_curvatus_ELA214117__testmultiplegenomes.RAST.CDS.134

3. Malonyl CoA acyl carrier protein S malonyltransferase, EC 2.3.1.39, 2.3.1.85, 2.3.1.86
   H+ + ACP + Malonyl CoA <=> Coenzyme A + Malonyl-[acyl-carrier protein]  (cytosol)
   Genes: Latilactobacillus_curvatus_ELA214117__testmultiplegenomes.RAST.CDS.134

4. Dodecanoyl acyl carrier protein hydrolase, EC 3.1.2.14, 3.1.2.21
   H2O + Dodecanoyl-ACP (n-C12:0ACP) => H+ + ACP + Dodecanoate (n-C12:0)  (cytosol)
   Genes: Latilactobacillus_curvatus_ELA214117__testmultiplegenomes.RAST.CDS.816

5. R08158, EC 3.1.2.-, 3.1.2.14
   H2O + Decanoyl-ACP (n-C10:0ACP) => H+ + ACP + Decanoate (n-C10:0)  (cytosol)
   Genes: Latilactobacillus_curvatus_ELA214117__testmultiplegenomes.RAST.CDS.816

6. R08157, EC 3.1.2.-, 3.1.2.14
   H2O + Octanoyl-ACP (n-C8:0ACP) => H+ + ACP + Octanoate (n-C8:0)  (cytosol)
   Genes: Latilactobacillus_curvatus_ELA214117__testmultiplegenomes.RAST.CDS.816

Genes: Latilactobacillus_curvatus_ELA214117__testmultiplegenomes.RAST.CDS.134, Latilactobacillus_curvatus_ELA214117__testmultiplegenomes.RAST.CDS.816